Nitrogen metabolism in Clostridium autoethanogenum DSM 10061
Subsystem of KBase model GCF_000484505.1, a genome-scale metabolic model of Clostridium autoethanogenum DSM 10061. It holds 4 reactions and 7 genes.
The model file names no subsystems; reactions are grouped by the subsystem or pathway that their identifiers have in BiGG, VMH, KEGG or MetaCyc, so a group may be only a fragment of its pathway.

1. ammonium-hydroxide:NADP+ oxidoreductase, EC 1.6.6.-, 1.7.1.15, 1.7.1.4
   3 NADH + 5 H+ + Nitrite => 2 H2O + 3 NAD + NH3  (cytosol)
   Genes: (CAETHG_RS14770 and CAETHG_RS02080) or CAETHG_RS14765 or CAETHG_RS02085

2. reduced ferredoxin:dinitrogen oxidoreductase (ATP-hydrolysing), EC 1.18.6.1
   16 H2O + 16 ATP + N2 + 8 Reducedferredoxin <=> 16 ADP + 16 Phosphate + 2 NH3 + 6 H+ + 8 Oxidizedferredoxin + H2  (cytosol)
   Genes: CAETHG_RS12660 or (CAETHG_RS12640 and CAETHG_RS01985)

3. Nitrite reductase (NAD(P)H), EC 1.7.1.4
   3 NADPH + 5 H+ + Nitrite => 2 H2O + 3 NADP + NH3  (cytosol)
   Genes: (CAETHG_RS14770 and CAETHG_RS02080) or CAETHG_RS14765

4. carbonate hydro-lyase (carbon-dioxide-forming), EC 4.2.1.1
   H2O + CO2 => H+ + H2CO3  (cytosol)